KBase model GCF_001402875.1: Phenylalanine metabolism
Organism: Blastochloris viridis
5 reactions and 8 genes.
The model file names no subsystems; reactions are grouped by the subsystem or pathway that their identifiers have in BiGG, VMH, KEGG or MetaCyc, so a group may be only a fragment of its pathway.

- H2O + H+ + 2-Phenylacetamide ⇌ NH3 + PACT in the cytosol. 2-phenylacetamide amidohydrolase (EC 3.5.1.4), encoded by BVIR_RS01455. KEGG R02540.
- ATP + CoA + PACT → PPi + AMP + 2 H+ + Phenylacetyl-CoA in the cytosol. Phenylacetate:CoA ligase (EC 6.2.1.30), encoded by BVIR_RS02285. KEGG R02539.
- NAD + 4 H+ + (3S)-3-Hydroxyadipyl-CoA ⇌ NADH + 3-Oxoadipyl-CoA in the cytosol. (S)-3-hydroxyacyl-CoA:NAD+ oxidoreductase (EC 1.1.1.157, 1.1.1.35), encoded by BVIR_RS10480 and BVIR_RS08170 and BVIR_RS13265 and BVIR_RS01845. KEGG R06941.
- H2O + Oxopent-4-enoate → 4-Hydroxy-2-oxovalerate in the cytosol. 2-oxopent-4-enoate hydratase (EC 4.2.1.80), encoded by BVIR_RS05205. KEGG R02601.
- 2-Oxoglutarate + L-Phenylalanine ⇌ L-Glutamate + Phenylpyruvate in the cytosol. L-Phenylalanine:2-oxoglutarate aminotransferase (EC 2.6.1.1, 2.6.1.5, 2.6.1.57), encoded by BVIR_RS00770. KEGG R00694.